Cardiolipin Biosynthesis CL(20:4(5Z,8Z,11Z,14Z)/16:0/22:5(7Z,10Z,13Z,16Z,19Z)/16:0) (SMP0095061, PW096082)

Organism: Rattus norvegicus
Category: Metabolic

Summary:
Cardiolipin (CL) is an important component of the inner mitochondrial membrane where it constitutes about 20% of the total lipid composition. It is essential for the optimal function of numerous enzymes that are involved in mitochondrial energy metabolism (Wikipedia). Cardiolipin biosynthesis occurs mainly in the mitochondria, but there also exists an alternative synthesis route for CDP-diacylglycerol that takes place in the endoplasmic reticulum. This second route may supplement this pathway. All membrane-localized enzymes are coloured dark green in the image. First, dihydroxyacetone phosphate (or glycerone phosphate) from glycolysis is used by the cytosolic enzyme glycerol-3-phosphate dehydrogenase [NAD(+)] to synthesize sn-glycerol 3-phosphate. Second, the mitochondrial outer membrane enzyme glycerol-3-phosphate acyltransferase esterifies an acyl-group to the sn-1 position of sn-glycerol 3-phosphate to form 1-acyl-sn-glycerol 3-phosphate (lysophosphatidic acid or LPA). Third, the enzyme 1-acyl-sn-glycerol-3-phosphate acyltransferase converts LPA into phosphatidic acid (PA or 1,2-diacyl-sn-glycerol 3-phosphate) by esterifying an acyl-group to the sn-2 position of the glycerol backbone. PA is then transferred to the inner mitochondrial membrane to continue cardiolipin synthesis. Fourth, magnesium-dependent phosphatidate cytidylyltransferase catalyzes the conversion of PA into CDP-diacylglycerol. Fifth, CDP-diacylglycerol--glycerol-3-phosphate 3-phosphatidyltransferase synthesizes phosphatidylglycerophosphate (PGP). Sixth, phosphatidylglycerophosphatase and protein-tyrosine phosphatase dephosphorylates PGP to form phosphatidylglycerol (PG). Last, cardiolipin synthase catalyzes the synthesis of cardiolipin by transferring a phosphatidyl group from a second CDP-diacylglycerol to PG. It requires a divalent metal cation cofactor.

Steps:
1. NADH + Dihydroxyacetone phosphate + Hydrogen Ion => NAD + Glycerol 3-phosphate; catalyst: Glycerol-3-phosphate dehydrogenase [NAD(+)], cytoplasmic (Gpd1l)
2. Arachidonyl-CoA + Glycerol 3-phosphate => Coenzyme A + LPA(20:4(5Z,8Z,11Z,14Z)/0:0); catalyst: Glycerol-3-phosphate acyltransferase 2, mitochondrial (Gpat2)
3. LPA(20:4(5Z,8Z,11Z,14Z)/0:0) + Palmityl-CoA => Coenzyme A + PA(20:4(5Z,8Z,11Z,14Z)/16:0); catalyst: 1-acylglycerol-3-phosphate O-acyltransferase 1
4. Transport: PA(20:4(5Z,8Z,11Z,14Z)/16:0) [Mitochondrial Outer Membrane] => PA(20:4(5Z,8Z,11Z,14Z)/16:0) [Mitochondrial Inner Membrane]
5. Cytidine triphosphate + PA(20:4(5Z,8Z,11Z,14Z)/16:0) => Pyrophosphate + CDP-DG(20:4(5Z,8Z,11Z,14Z)/16:0); catalyst: Phosphatidate cytidylyltransferase (Cds2); EC 2.7.7.41
6. Glycerol 3-phosphate + CDP-DG(20:4(5Z,8Z,11Z,14Z)/16:0) => Cytidine monophosphate + PGP(20:4(5Z,8Z,11Z,14Z)/16:0); catalyst: CDP-diacylglycerol--glycerol-3-phosphate 3-phosphatidyltransferase (Pgs1); EC 2.7.8.5
7. Water + PGP(20:4(5Z,8Z,11Z,14Z)/16:0) => PG(20:4(5Z,8Z,11Z,14Z)/16:0) + Phosphate; catalyst: Phosphatidylglycerophosphatase and protein-tyrosine phosphatase 1 (Ptpmt1)
8. PG(20:4(5Z,8Z,11Z,14Z)/16:0) + CDP-DG(22:5(7Z,10Z,13Z,16Z,19Z)/16:0) => Cytidine monophosphate + CL(20:4(5Z,8Z,11Z,14Z)/16:0/22:5(7Z,10Z,13Z,16Z,19Z)/16:0); catalyst: Cardiolipin synthase (CMP-forming) (Crls1)

Linked pathways:
Glycolysis via Dihydroxyacetone phosphate

Proteins:
Phosphatidate cytidylyltransferase (Cds2, G3V8W2); Phosphatidylglycerophosphatase and protein-tyrosine phosphatase 1 (Ptpmt1, G3V7B6); CDP-diacylglycerol--glycerol-3-phosphate 3-phosphatidyltransferase (Pgs1, D4A5W8); Cardiolipin synthase (CMP-forming) (Crls1, Q5U2V5); Glycerol-3-phosphate dehydrogenase [NAD(+)] (Gpd1l, D3ZAP9); Glycerol-3-phosphate acyltransferase 2, mitochondrial (Gpat2, D3ZI76); 1-acylglycerol-3-phosphate O-acyltransferase 1

Metabolites:
Arachidonyl-CoA; CDP-DG(20:4(5Z,8Z,11Z,14Z)/16:0); CDP-DG(22:5(7Z,10Z,13Z,16Z,19Z)/16:0); CL(20:4(5Z,8Z,11Z,14Z)/16:0/22:5(7Z,10Z,13Z,16Z,19Z)/16:0); Coenzyme A; Cytidine monophosphate; Cytidine triphosphate; Dihydroxyacetone phosphate; Glycerol 3-phosphate; Hydrogen Ion; LPA(20:4(5Z,8Z,11Z,14Z)/0:0); NAD; NADH; PA(20:4(5Z,8Z,11Z,14Z)/16:0); PG(20:4(5Z,8Z,11Z,14Z)/16:0); PGP(20:4(5Z,8Z,11Z,14Z)/16:0); Palmityl-CoA; Phosphate; Pyrophosphate; Water